AGORA2 Clostridiaceae nov ERR2221331: Glutamate metabolism
Organism: Clostridiaceae nov ERR2221331
5 reactions and 9 genes.

- D-Glutamate <-> L-glutamate in the cytosol. glutamate racemase (EC 5.1.1.3), encoded by ERR2221331.contigs.RAST.CDS.1583. MetaNetX MNXR31606.
- ATP + L-glutamate + Ammonium -> ADP + L-glutamine + H+ + phosphate in the cytosol. Glutamine Synthetase (EC 6.3.1.2), encoded by ERR2221331.contigs.RAST.CDS.3549 or ERR2221331.contigs.RAST.CDS.2978. Rhea 16172; KEGG R00253; MetaNetX MNXR100024.
- L-glutamine + H2O -> L-glutamate + Ammonium in the cytosol. glutaminase (EC 1.4.1.13, 1.4.7.1, 3.5.1.2, 3.5.1.38, 4.3.3.6, 6.3.4.2, 6.3.5.2, 6.3.5.4, 6.3.5.5), encoded by ERR2221331.contigs.RAST.CDS.4115 or ERR2221331.contigs.RAST.CDS.2215. Rhea 15892; KEGG R00256; MetaNetX MNXR100030.
- L-glutamate + H2O + NADP+ <-> 2-Oxoglutarate + H+ + NADPH + Ammonium in the cytosol. glutamate dehydrogenase (NADP) (EC 1.4.1.4), encoded by ERR2221331.contigs.RAST.CDS.3696. MetaNetX MNXR82980.
- 2 L-glutamate + NADP+ <-> 2-Oxoglutarate + L-glutamine + H+ + NADPH in the cytosol. L-Glutamate:NADP+ oxidoreductase (transaminating) (EC 1.4.1.13), encoded by (ERR2221331.contigs.RAST.CDS.1882 or ERR2221331.contigs.RAST.CDS.3562) and ERR2221331.contigs.RAST.CDS.1790. MetaNetX MNXR31609.